Methionine metabolism in Saccharomyces cerevisiae
Subsystem of Lahtvee2016 - Automatically generated model for S. cerevisiae - ref2 (BioModels MODEL1511100019), a genome-scale metabolic model of Saccharomyces cerevisiae. It holds 4 reactions.

1. O-acetylserine sulfhydrylase (MET17_2_OLD), EC 2.5.1.47
   O-acetyl-L-homoserine + H2S -> acetate + homocysteine  (cytosol)

2. Methionine synthase (U47__OLD), EC 2.1.1.13
   5-methyltetrahydrofolate + homocysteine -> tetrahydrofolate + L-methionine  (cytosol)

3. S-adenosylmethionine synthetase 1 (r0592), EC 2.5.1.6
   ATP + L-methionine + H2O -> S-adenosyl-L-methionine + phosphate + diphosphate  (cytosol)

4. Adenosylhomocysteinase (SAH1_OLD), EC 3.3.1.1
   S-adenosyl-L-homocysteine + H2O -> adenosine + homocysteine  (cytosol)